Lysine biosynthesis in Borrelia burgdorferi (strain ATCC 35210 / B31 / CIP 102532 / DSM 4680)
Subsystem of Path2Models BMID000000141725, a genome-scale metabolic model of Borrelia burgdorferi (strain ATCC 35210 / B31 / CIP 102532 / DSM 4680). It holds 2 reactions and 4 genes.
The model assigns no subsystems; reactions are grouped by the KEGG pathway of their KEGG reaction, so a group may be only a fragment of its pathway. Arrows are two-way because the pipeline did not curate directions.

- H(+) + UDP-N-acetylmuramoyl-L-alanyl-D-glutamyl-6-carboxy-L-lysyl-D-alanyl-D-alanine + ADP + phosphate ⇌ UDP-N-acetylmuramoyl-L-alanyl-D-gamma-glutamyl-meso-2,6-diaminoheptanedioate(4-) + ATP + D-alanyl-D-alanine in the intracellular. UDP-N-acetylmuramoyl-L-alanyl-D-glutamyl-meso-2,6-diaminoheptanedioate:D-alanyl-D-alanine ligase(ADP-forming) (EC 6.3.2.10, 6.3.2.15), encoded by BB_0304 or MetaCyc_G9SO_304_MONOMER.
- H(+) + UDP-N-acetylmuramoyl-L-alanyl-D-gamma-glutamyl-meso-2,6-diaminoheptanedioate(4-) + ADP + phosphate ⇌ ATP + meso-2,6-diaminopimelic acid dizwitterion + UDP-N-acetylmuramoyl-L-alanyl-D-glutamate(4-) in the intracellular. UDP-N-acetylmuramoyl-L-alanyl-D-glutamate:(L)-meso-2,6-diaminoheptanedioate gamma-ligase (ADP-forming) (EC 6.3.2.13), encoded by BB_0201 or MetaCyc_G9SO_197_MONOMER.